# Sulfur metabolism - Curtobacterium sp. 458
KEGG pathway curb00920
Organism: Curtobacterium sp. 458 (Prokaryotes > Bacteria > Actinomycetota > Curtobacterium)
Genes are placed on KEGG's reference pathway by orthology. The organism may not use every step.
Only part of this genome's gene assignments is listed here.
Class: Metabolism > Energy metabolism

Sulfur is an essential element for life and the metabolism of organic sulfur compounds plays an important role in the global sulfur cycle. Sulfur occurs in various oxidation states ranging from +6 in sulfate to -2 in sulfide (H2S). Sulfate reduction can occur in both an energy consuming assimilatory pathway and an energy producing dissimilatory pathway. The assimilatory pathway, which is found in a wide range of organisms, produces reduced sulfur compounds for the biosynthesis of S-containing amino acids and does not lead to direct excretion of sulfide. In the dissimilatory pathway, which is restricted to obligatory anaerobic bacterial and archaeal lineages, sulfate (or sulfur) is the terminal electron acceptor of the respiratory chain producing large quantities of inorganic sulfide. Both pathways start from the activation of sulfate by reaction with ATP to form adenylyl sulfate (APS). In the assimilatory pathway APS is converted to 3'-phosphoadenylyl sulfate (PAPS) and then reduced to sulfite, and sulfite is further reduced to sulfide by the assimilatory sulfite reductase. In the dissimilatory pathway APS is directly reduced to sulfite, and sulfite is further reduced to sulfide by the dissimilatory sulfite reductase. The capacity for oxidation of sulfur is quite widespread among bacteria and archaea, comprising phototrophs and chemolithoautotrophs. The SOX (sulfur-oxidation) system is a well-known sulfur oxidation pathway and is found in both photosynthetic and non-photosynthetic sulfur-oxidizing bacteria. Green sulfur bacteria and purple sulfur bacteria carry out anoxygenic photosynthesis with reduced sulfur compounds such as sulfide and elemental sulfur, as well as thiosulfate (in some species with the SOX system), as the electron donor for photoautotrophic growth. In some chemolithoautotrophic sulfur oxidizers (such as Thiobacillus denitrificans), it has been suggested that dissimilatory sulfur reduction enzymes operate in the reverse direction, forming a sulfur oxidation pathway from sulfite to APS and then to sulfate.

## Reactions
O-Acetyl-L-serine + Hydrogen sulfide => L-Cysteine. O-Acetyl-L-serine + Hydrogen sulfide <=> L-Cysteine + Acetate (R00897, EC 2.5.1.47). Catalysed by cysteine synthase: cysK (QPJ90_10075).
